A KEGG organism pathway
Organism: Mesorhizobium sp. 8 (Prokaryotes > Bacteria > Alphaproteobacteria > Mesorhizobium)
Projected from a reference pathway through KEGG orthologs, so not all of it need apply to this organism.
Only part of this genome's gene assignments is listed here.

[Reaction sequence 1]
(1) Uracil <=> 5,6-Dihydrouracil. 5,6-Dihydrouracil + NAD+ <=> Uracil + NADH + H+ (R00977, EC 1.3.1.1). Catalysed by dihydropyrimidine dehydrogenase (NAD+) subunit PreA: preA (FGU64_06530).
(2) 5,6-Dihydrouracil <=> 3-Ureidopropionate. 5,6-Dihydrouracil + H2O <=> 3-Ureidopropionate (R02269, EC 3.5.2.2). Catalysed by dihydropyrimidinase: hydA (FGU64_06495).
(3) 3-Ureidopropionate => beta-Alanine. 3-Ureidopropionate + H2O <=> beta-Alanine + CO2 + Ammonia (R00905, EC 3.5.1.6). Catalysed by beta-ureidopropionase / N-carbamoyl-L-amino-acid hydrolase: FGU64_19525.
(4) New starting compound: Thymine <=> (R)-5,6-Dihydrothymine. (R)-5,6-Dihydrothymine + NAD+ <=> Thymine + NADH + H+ (R11026, EC 1.3.1.1). Catalysed by dihydropyrimidine dehydrogenase (NAD+) subunit PreA: preA.
(5) (R)-5,6-Dihydrothymine <=> (R)-3-Ureidoisobutyrate. (R)-5,6-Dihydrothymine + H2O <=> (R)-3-Ureidoisobutyrate (R03055, EC 3.5.2.2). Catalysed by dihydropyrimidinase: hydA.
(6) (R)-3-Ureidoisobutyrate => (R)-3-Amino-2-methylpropanoate. (R)-3-Ureidoisobutyrate + H2O <=> (R)-3-Amino-2-methylpropanoate + CO2 + Ammonia (R04666, EC 3.5.1.6). Catalysed by beta-ureidopropionase / N-carbamoyl-L-amino-acid hydrolase: FGU64_19525.

[Further reactions]
L-Glutamine => Carbamoyl phosphate. 2 ATP + L-Glutamine + HCO3- + H2O <=> 2 ADP + Orthophosphate + L-Glutamate + Carbamoyl phosphate (R00575, EC 6.3.5.5). Catalysed by carbamoyl-phosphate synthase large subunit: carB (FGU64_06960); carbamoyl-phosphate synthase small subunit: carA (FGU64_06905).
N-Carbamoyl-L-aspartate <=> (S)-Dihydroorotate. (S)-Dihydroorotate + H2O <=> N-Carbamoyl-L-aspartate (R01993, EC 3.5.2.3). Catalysed by dihydroorotase: FGU64_13720.
Orotate + 5-Phospho-alpha-D-ribose 1-diphosphate <=> Orotidine 5'-phosphate. Orotidine 5'-phosphate + Diphosphate <=> Orotate + 5-Phospho-alpha-D-ribose 1-diphosphate (R01870, EC 2.4.2.10). Catalysed by orotate phosphoribosyltransferase: FGU64_00130.
Orotidine 5'-phosphate => UMP. Orotidine 5'-phosphate <=> UMP + CO2 (R00965, EC 4.1.1.23). Catalysed by orotidine-5'-phosphate decarboxylase: pyrF (FGU64_15630).
dUMP => dTMP. dUMP + 5,10-Methylenetetrahydrofolate <=> Dihydrofolate + dTMP (R02101, EC 2.1.1.45). Catalysed by thymidylate synthase: FGU64_05995.
UMP <=> UDP. ATP + UMP <=> ADP + UDP (R00158, EC 2.7.4.22). Catalysed by uridylate kinase: FGU64_03910.
Uracil => UMP. UMP + Diphosphate <=> Uracil + 5-Phospho-alpha-D-ribose 1-diphosphate (R00966, EC 2.4.2.9). Catalysed by uracil phosphoribosyltransferase: FGU64_09525.
UMP => Uridine. UMP + H2O <=> Uridine + Orthophosphate (R00963, EC 3.1.3.5). Catalysed by 5'/3'-nucleotidase: surE (FGU64_01055).
Uracil <=> Pseudouridine 5'-phosphate. Uracil + D-Ribose 5-phosphate <=> Pseudouridine 5'-phosphate + H2O (R01055, EC 4.2.1.70). Catalysed by pseudouridylate synthase: FGU64_00680.
dUMP => Deoxyuridine. dUMP + H2O <=> Deoxyuridine + Orthophosphate (R02102, EC 3.1.3.5). Catalysed by 5'/3'-nucleotidase: surE.
Deoxyuridine => dUMP. ATP + Deoxyuridine <=> ADP + dUMP (R02099, EC 2.7.1.21). Catalysed by thymidine kinase: FGU64_07510.
Deoxyuridine <=> Uracil. Deoxyuridine + Orthophosphate <=> Uracil + 2-Deoxy-D-ribose 1-phosphate (R02484, EC 2.4.2.4). Catalysed by thymidine phosphorylase: deoA (FGU64_09545).
dTMP => Thymidine. dTMP + H2O <=> Thymidine + Orthophosphate (R01569, EC 3.1.3.5). Catalysed by 5'/3'-nucleotidase: surE.
Thymidine => dTMP. ATP + Thymidine <=> ADP + dTMP (R01567, EC 2.7.1.21). Catalysed by thymidine kinase: FGU64_07510.
Thymidine <=> Thymine + 2-Deoxy-D-ribose 1-phosphate. Thymidine + Orthophosphate <=> Thymine + 2-Deoxy-D-ribose 1-phosphate (R01570, EC 2.4.2.4). Catalysed by thymidine phosphorylase: deoA.
dTTP => dTMP. dTTP + H2O <=> dTMP + Diphosphate (R11323, EC 3.6.1.9). Catalysed by nucleoside triphosphate diphosphatase: mazG (FGU64_03660).
UTP => UMP. UTP + H2O <=> UMP + Diphosphate (R00662, EC 3.6.1.9). Catalysed by nucleoside triphosphate diphosphatase: mazG.
CTP => CMP. CTP + H2O <=> CMP + Diphosphate (R00515, EC 3.6.1.9). Catalysed by nucleoside triphosphate diphosphatase: mazG.
Cytosine => Uracil. Cytosine + H2O <=> Uracil + Ammonia (R00974, EC 3.5.4.1). Catalysed by cytosine/creatinine deaminase: FGU64_05455.
CMP => Cytidine. CMP + H2O <=> Cytidine + Orthophosphate (R00511, EC 3.1.3.5). Catalysed by 5'/3'-nucleotidase: surE.
CMP <=> CDP. ATP + CMP <=> ADP + CDP (R00512, EC 2.7.4.25). Catalysed by CMP/dCMP kinase: FGU64_14735.
dCMP => Deoxycytidine. dCMP + H2O <=> Deoxycytidine + Orthophosphate (R01664, EC 3.1.3.5). Catalysed by 5'/3'-nucleotidase: surE.
dCMP <=> dCDP. ATP + dCMP <=> ADP + dCDP (R01665, EC 2.7.4.25). Catalysed by CMP/dCMP kinase: FGU64_14735.
Deoxycytidine => Deoxyuridine. Deoxycytidine + H2O <=> Deoxyuridine + Ammonia (R02485, EC 3.5.4.5). Catalysed by cytidine deaminase: cdd (FGU64_09555).
Cytidine => Uridine. Cytidine + H2O <=> Uridine + Ammonia (R01878, EC 3.5.4.5). Catalysed by cytidine deaminase: cdd.
5-Methylcytosine => Thymine. 5-Methylcytosine + H2O <=> Thymine + Ammonia (R01411, EC 3.5.4.1). Catalysed by cytosine/creatinine deaminase: FGU64_05455.
3'-UMP => Uridine. 3'-UMP + H2O <=> Uridine + Orthophosphate (R01877, EC 3.1.3.6). Catalysed by 5'/3'-nucleotidase: surE.
3'-CMP => Cytidine. 3'-CMP + H2O <=> Cytidine + Orthophosphate (R02370, EC 3.1.3.6). Catalysed by 5'/3'-nucleotidase: surE.

Name of this pathway: Pyrimidine metabolism - Mesorhizobium sp. 8
KEGG pathway mesr00240
Class: Metabolism > Nucleotide metabolism

[Modules complete in this genome]
Pyrimidine degradation, uracil => beta-alanine, thymine => 3-aminoisobutanoate (M00046)
